One subsystem of Path2Models BMID000000141372, a genome-scale metabolic model of Actinobacillus pleuropneumoniae serotype 5b (strain L20): 11 reactions and 20 genes.
The model assigns no subsystems; reactions are grouped by the KEGG pathway of their KEGG reaction, so a group may be only a fragment of its pathway. Arrows are two-way because the pipeline did not curate directions.

1. (S)-3-Hydroxybutanoyl-CoA:NAD+ oxidoreductase, EC 1.1.1.157, 1.1.1.211, 1.1.1.35
   H(+) + NADH(2-) + acetoacetyl-CoA(4-) <-> (S)-3-hydroxybutanoyl-CoA(4-) + NAD(+)  (intracellular)
   Genes: APL_0888
   KEGG R01975

2. (S)-3-Hydroxybutanoyl-CoA hydro-lyase, EC 4.2.1.-, 4.2.1.116, 4.2.1.17, 4.2.1.55
   H2O + crotonoyl-CoA(4-) <-> (S)-3-hydroxybutanoyl-CoA(4-)  (intracellular)
   Genes: APL_0888
   KEGG R03026

3. (S)-3-Hydroxybutanoyl-CoA 3-epimerase, EC 5.1.2.3
   (R)-3-hydroxybutanoyl-CoA(4-) <-> (S)-3-hydroxybutanoyl-CoA(4-)  (intracellular)
   Genes: APL_0888
   KEGG R03276

4. (S)-3-Hydroxybutanoyl-CoA:NADP+ oxidoreductase, EC 1.1.1.157, 1.1.1.35
   H(+) + acetoacetyl-CoA(4-) + NADPH <-> (S)-3-hydroxybutanoyl-CoA(4-) + NADP(+)  (intracellular)
   Genes: APL_0888
   KEGG R01976

5. R03545, EC 1.1.1.-
   H(+) + butanal + NADPH <-> butan-1-ol + NADP(+)  (intracellular)
   Genes: APL_1859
   KEGG R03545

6. R03544, EC 1.1.1.-
   H(+) + NADH(2-) + butanal <-> butan-1-ol + NAD(+)  (intracellular)
   Genes: APL_1859
   KEGG R03544

7. butanal:NAD+ oxidoreductase (CoA-acylating), EC 1.2.1.10, 1.2.1.57
   H(+) + NADH(2-) + butanoyl-CoA <-> butanal + CoA + NAD(+)  (intracellular)
   Genes: APL_1011
   KEGG R01172

8. Succinate:ubiquinone oxidoreductase, EC 1.3.5.1
   succinate(2-) + Ubiquinone <-> Ubiquinol + fumarate(2-)  (intracellular)
   Genes: APL_1526 or APL_1527 or APL_1528 or APL_1529
   KEGG R02164

9. pyruvate:pyruvate acetaldehydetransferase (decarboxylating), EC 2.2.1.6, 4.1.3.18
   H(+) + 2 pyruvate <-> CO(2) + 2-acetyllactate  (intracellular)
   Genes: APL_0098 or APL_0099 or APL_0727 or APL_0728 or MetaCyc_GHV7_103_MONOMER or MetaCyc_GHV7_104_MONOMER or MetaCyc_GHV7_736_MONOMER or MetaCyc_GHV7_737_MONOMER
   KEGG R00006, R00226

10. pyruvate:ferredoxin 2-oxidoreductase (CoA-acetylating), EC 1.2.7.-, 1.2.7.1
   H(+) + CO(2) + reduced ferredoxin + acetyl-CoA(4-) <-> CoA + oxidized ferredoxin + pyruvate  (intracellular)
   Genes: APL_0771 or APL_0772 or APL_0773 or APL_1036
   KEGG R01196

11. Acetyl-CoA:formate C-acetyltransferase, EC 1.97.1.4, 2.3.1.54
   CoA + pyruvate <-> acetyl-CoA(4-) + formate  (intracellular)
   Genes: APL_1036 or APL_0771 or APL_0772 or APL_0773 or MetaCyc_GHV7_1050_MONOMER
   KEGG R00212

Genes: APL_0888, APL_0098, APL_0099, APL_0727, APL_0728, MetaCyc_GHV7_103_MONOMER, MetaCyc_GHV7_104_MONOMER, MetaCyc_GHV7_736_MONOMER, MetaCyc_GHV7_737_MONOMER, APL_1036, APL_0771, APL_0772, APL_0773, MetaCyc_GHV7_1050_MONOMER, APL_1011, APL_1859, APL_1526, APL_1527, APL_1528, APL_1529

Subsystem: Butanoate metabolism